Cell wall biosynthesis in Parabacteroides goldsteinii DSM 19448 WAL 12034
Subsystem of AGORA2 Parabacteroides goldsteinii DSM 19448 WAL 12034, a genome-scale metabolic model of Parabacteroides goldsteinii DSM 19448 WAL 12034, version 2.01. It holds 53 reactions and 24 genes.
Reactions are grouped by the subsystem they have in other AGORA2 strains.

1. CDP-glycerol polyglycerophosphate glycerophosphotransferase (CDPGLYCGPT)
   N-Acetyl-beta-D-mannosaminyl-1,4-N-acetyl-D- glucosaminyldiphosphoundecaprenol + 45 CDPglycerol <-> 45 CMP + 45 H+ + Prenol-45n teichoic acid  (cytoplasm)
   Genes: HMPREF1535_RS17405 and unknown gene

2. glucosamine-1-phosphate N-acetyltransferase (G1PACT), EC 2.3.1.157
   Acetyl-CoA + D-Glucosamine 1-phosphate -> N-Acetyl-D-glucosamine 1-phosphate + CoA + H+  (cytoplasm)

3. glutamine synthetase (uaaAgld) (GLNSP1), EC 6.3.1.2
   ATP + Ammonium + Undecaprenyl-diphospho-N-acetylmuramoyl-(N-acetylglucosamine)-L-alanyl-D-glutamyl-L-lysyl-D-alanyl-D-alanine -> ADP + H+ + phosphate + Undecaprenyl-diphospho-N-acetylmuramoyl-(N-acetylglucosamine)-L-alanyl-D-glutaminyl-L-lysyl-D-alanyl-D-alanine  (cytoplasm)
   Genes: HMPREF1535_RS14220

4. isoheptadecanoyl-UDP-glucosyltransferase (monoglucosyl) (IHDUDPMG)
   1,2-Diisoheptadecanoyl-sn-glycerol + UDPglucose <-> H+ + Monoglucosyl-1,2 diisoheptadecanoylglycerol + UDP  (cytoplasm)
   Genes: HMPREF1535_RS20795

5. isoheptadecanoyl-UDP-glucosyltransferase (diglucosyl) (IHDUDPG)
   Monoglucosyl-1,2 diisoheptadecanoylglycerol + UDPglucose <-> Diglucosyl-1,2 diisoheptadecanoylglycerol + H+ + UDP  (cytoplasm)
   Genes: HMPREF1535_RS20795

6. isoheptadecanoyl-lipoteichoic acid synthesis (n=24), linked, unsubstituted (TECA1SI17), EC 2.7.8.12
   24 CDPglycerol + Diglucosyl-1,2 diisoheptadecanoylglycerol <-> 24 CMP + 24 H+ + Isoheptadecanoyllipoteichoic acid (n=24), linked, unsubstituted  (cytoplasm)
   Genes: HMPREF1535_RS17405

7. isoheptadecanoyl-lipoteichoic acid synthesis (n=24), linked, N-acetylglucosamine substituted (TECA5SI17), EC 2.7.8.-
   Isoheptadecanoyllipoteichoic acid (n=24), linked, unsubstituted + 24 UDP-N-acetyl-alpha-D-glucosamine(2-) <-> 24 H+ + Isoheptadecanoyllipoteichoic acid (n=24), linked, N-acetyl-D-glucosamine + 24 UDP  (cytoplasm)
   Genes: HMPREF1535_RS14930 or HMPREF1535_RS20320 or HMPREF1535_RS19365 or HMPREF1535_RS16570 or HMPREF1535_RS21960 or HMPREF1535_RS17440

8. isopentadecanoyl-UDP-glucosyltransferase (monoglucosyl) (IPDUDPMG)
   1,2-Diisopentadecanoyl-sn-glycerol + UDPglucose <-> H+ + Monoglucosyl-1,2 diisopentadecanoylglycerol + UDP  (cytoplasm)
   Genes: HMPREF1535_RS20795

9. isopentadecanoyl-UDP-glucosyltransferase (diglucosyl) (IPDUDPG)
   Monoglucosyl-1,2 diisopentadecanoylglycerol + UDPglucose <-> Diglucosyl-1,2 diisopentadecanoylglycerol + H+ + UDP  (cytoplasm)
   Genes: HMPREF1535_RS20795

10. isopentadecanoyl-lipoteichoic acid synthesis (n=24), linked, unsubstituted (TECA1SI15), EC 2.7.8.12
   24 CDPglycerol + Diglucosyl-1,2 diisopentadecanoylglycerol <-> 24 CMP + 24 H+ + Isopentadecanoyllipoteichoic acid (n=24), linked, unsubstituted  (cytoplasm)
   Genes: HMPREF1535_RS17405

11. isopentadecanoyl-lipoteichoic acid synthesis (n=24), linked, N-acetylglucosamine substituted (TECA5SI15), EC 2.7.8.-
   Isopentadecanoyllipoteichoic acid (n=24), linked, unsubstituted + 24 UDP-N-acetyl-alpha-D-glucosamine(2-) <-> 24 H+ + Isopentadecanoyllipoteichoic acid (n=24), linked, N-acetyl-D-glucosamine + 24 UDP  (cytoplasm)
   Genes: HMPREF1535_RS19365 or HMPREF1535_RS16570 or HMPREF1535_RS21960 or HMPREF1535_RS17440 or HMPREF1535_RS14930 or HMPREF1535_RS20320

12. isotetradecanoyl-UDP-glucosyltransferase (monoglucosyl) (ITDUDPMG)
   1,2-Diisotetradecanoyl-sn-glycerol + UDPglucose <-> H+ + Monoglucosyl-1,2 diisotetradecanoylglycerol + UDP  (cytoplasm)
   Genes: HMPREF1535_RS20795

13. isotetradecanoyl-UDP-glucosyltransferase (diglucosyl) (ITDUDPG)
   Monoglucosyl-1,2 diisotetradecanoylglycerol + UDPglucose <-> Diglucosyl-1,2 diisotetradecanoylglycerol + H+ + UDP  (cytoplasm)
   Genes: HMPREF1535_RS20795

14. isotetradecanoyl-lipoteichoic acid synthesis (n=24), linked, unsubstituted (TECA1SI14), EC 2.7.8.12
   24 CDPglycerol + Diglucosyl-1,2 diisotetradecanoylglycerol <-> 24 CMP + 24 H+ + Isotetradecanoyllipoteichoic acid (n=24), linked, unsubstituted  (cytoplasm)
   Genes: HMPREF1535_RS17405

15. isotetradecanoyl-lipoteichoic acid synthesis (n=24), linked, N-acetylglucosamine substituted (TECA5SI14), EC 2.7.8.-
   Isotetradecanoyllipoteichoic acid (n=24), linked, unsubstituted + 24 UDP-N-acetyl-alpha-D-glucosamine(2-) <-> 24 H+ + Isotetradecanoyllipoteichoic acid (n=24), linked, N-acetyl-D-glucosamine + 24 UDP  (cytoplasm)
   Genes: HMPREF1535_RS16570 or HMPREF1535_RS21960 or HMPREF1535_RS19365 or HMPREF1535_RS17440 or HMPREF1535_RS14930 or HMPREF1535_RS20320

16. isohexadecanoyl-UDP-glucosyltransferase (monoglucosyl) (IXDUDPMG)
   1,2-Diisohexadecanoyl-sn-glycerol + UDPglucose <-> H+ + Monoglucosyl-1,2 diisohexadecanoylglycerol + UDP  (cytoplasm)
   Genes: HMPREF1535_RS20795

17. isohexadecanoyl-UDP-glucosyltransferase (diglucosyl) (IXDUDPG)
   Monoglucosyl-1,2 diisohexadecanoylglycerol + UDPglucose <-> Diglucosyl-1,2 diisohexadecanoylglycerol + H+ + UDP  (cytoplasm)
   Genes: HMPREF1535_RS20795

18. isohexadecanoyl-lipoteichoic acid synthesis (n=24), linked, unsubstituted (TECA1SI16), EC 2.7.8.12
   24 CDPglycerol + Diglucosyl-1,2 diisohexadecanoylglycerol <-> 24 CMP + 24 H+ + Isohexadecanoyllipoteichoic acid (n=24), linked, unsubstituted  (cytoplasm)
   Genes: HMPREF1535_RS17405

19. isohexadecanoyl-lipoteichoic acid synthesis (n=24), linked, N-acetylglucosamine substituted (TECA5SI16), EC 2.7.8.-
   Isohexadecanoyllipoteichoic acid (n=24), linked, unsubstituted + 24 UDP-N-acetyl-alpha-D-glucosamine(2-) <-> 24 H+ + Isohexadecanoyllipoteichoic acid (n=24), linked, N-acetyl-D-glucosamine + 24 UDP  (cytoplasm)
   Genes: HMPREF1535_RS17440 or HMPREF1535_RS16570 or HMPREF1535_RS21960 or HMPREF1535_RS19365 or HMPREF1535_RS20320 or HMPREF1535_RS14930

20. Myristoyl-UDP-glucosyltransferase monoglucosyl (MUDPMGT)
   1,2-Diacyl-sn-glycerol (ditetradecanoyl, n-C14:0) + UDPglucose <-> H+ + Monoglucosyl-1,2 dimyristoylglycerol + UDP  (cytoplasm)
   Genes: HMPREF1535_RS20795

21. Myristoyl-UDP-glucosyltransferase diglucosyl (MUDPDGT)
   Monoglucosyl-1,2 dimyristoylglycerol + UDPglucose <-> Diglucosyl-1,2 dimyristoylglycerol + H+ + UDP  (cytoplasm)
   Genes: HMPREF1535_RS20795

22. myristoyl-lipoteichoic acid synthesis (n=24), linked, unsubstituted (TECA1S140), EC 2.7.8.12
   24 CDPglycerol + Diglucosyl-1,2 dimyristoylglycerol <-> 24 CMP + 24 H+ + Myristoyllipoteichoic acid (n=24), linked, unsubstituted  (cytoplasm)
   Genes: HMPREF1535_RS17405

23. myristoyl-lipoteichoic acid synthesis (n=24), linked, N-acetylglucosamine substituted (TECA5S140), EC 2.7.8.-
   Myristoyllipoteichoic acid (n=24), linked, unsubstituted + 24 UDP-N-acetyl-alpha-D-glucosamine(2-) <-> 24 H+ + Myristoyllipoteichoic acid (n=24), linked, N-acetyl-D-glucosamine + 24 UDP  (cytoplasm)
   Genes: HMPREF1535_RS20320 or HMPREF1535_RS14930 or HMPREF1535_RS17440 or HMPREF1535_RS21960 or HMPREF1535_RS16570 or HMPREF1535_RS19365

24. phosphoglucosamine mutase (PGAMT), EC 5.4.2.10
   D-Glucosamine 1-phosphate <-> D-Glucosamine 6-phosphate  (cytoplasm)
   Genes: HMPREF1535_RS22260

25. Palmitoyl-UDP-glucosyltransferase monoglucosyl (PUDPMGT)
   1,2-Diacyl-sn-glycerol (dihexadecanoyl, n-C16:0) + UDPglucose <-> H+ + Monoglucosyl-1,2 dipalmitoylglycerol + UDP  (cytoplasm)
   Genes: HMPREF1535_RS20795

26. Palmitoyl-UDP-glucosyltransferase diglucosyl (PUDPDGT)
   Monoglucosyl-1,2 dipalmitoylglycerol + UDPglucose <-> Diglucosyl-1,2 dipalmitoylglycerol + H+ + UDP  (cytoplasm)
   Genes: HMPREF1535_RS20795

27. palmitoyl-lipoteichoic acid synthesis (n=24), linked, unsubstituted (TECA1S160), EC 2.7.8.12
   24 CDPglycerol + Diglucosyl-1,2 dipalmitoylglycerol <-> 24 CMP + 24 H+ + Palmitoyllipoteichoic acid (n=24), linked, unsubstituted  (cytoplasm)
   Genes: HMPREF1535_RS17405

28. palmitoyl-lipoteichoic acid synthesis (n=24), linked, N-acetylglucosamine substituted (TECA5S160), EC 2.7.8.-
   Palmitoyllipoteichoic acid (n=24), linked, unsubstituted + 24 UDP-N-acetyl-alpha-D-glucosamine(2-) <-> 24 H+ + Palmitoyllipoteichoic acid (n=24), linked, N-acetyl-D-glucosamine + 24 UDP  (cytoplasm)
   Genes: HMPREF1535_RS19365 or HMPREF1535_RS21960 or HMPREF1535_RS16570 or HMPREF1535_RS17440 or HMPREF1535_RS14930 or HMPREF1535_RS20320

29. Stearoyl-UDP-glucosyltransferase monoglucosyl (SUDPMGT)
   1,2-Diacyl-sn-glycerol (dioctadecanoyl, n-C18:0) + UDPglucose -> H+ + Monoglucosyl-1,2 distearoylglycerol + UDP  (cytoplasm)
   Genes: HMPREF1535_RS20795

30. Stearoyl-UDP-glucosyltransferase diglucosyl (SUDPDGT)
   Monoglucosyl-1,2 distearoylglycerol + UDPglucose -> Diglucosyl-1,2 distearoylglycerol + H+ + UDP  (cytoplasm)
   Genes: HMPREF1535_RS20795

31. stearoyl-lipoteichoic acid synthesis (n=24), linked, unsubstituted (TECA1S180), EC 2.7.8.12
   24 CDPglycerol + Diglucosyl-1,2 distearoylglycerol <-> 24 CMP + 24 H+ + Stearoyllipoteichoic acid (n=24), linked, unsubstituted  (cytoplasm)
   Genes: HMPREF1535_RS17405

32. stearoyl-lipoteichoic acid synthesis (n=24), linked, N-acetylglucosamine substituted (TECA5S180), EC 2.7.8.-
   Stearoyllipoteichoic acid (n=24), linked, unsubstituted + 24 UDP-N-acetyl-alpha-D-glucosamine(2-) <-> 24 H+ + Stearoyllipoteichoic acid (n=24), linked, N-acetyl-D-glucosamine + 24 UDP  (cytoplasm)
   Genes: HMPREF1535_RS17440 or HMPREF1535_RS21960 or HMPREF1535_RS16570 or HMPREF1535_RS19365 or HMPREF1535_RS20320 or HMPREF1535_RS14930

33. DTDP-4-Dehydrorhamnose 3, 5-Epimerase (TDPDRE), EC 5.1.3.13
   dTDP-4-dehydro-6-deoxy-alpha-D-glucose(2-) -> dTDP-4-dehydro-6-deoxy-L-mannose(2-)  (cytoplasm)
   Genes: HMPREF1535_RS15790 or HMPREF1535_RS19380 or HMPREF1535_RS14840

34. anteisopentadecanoyl-lipoteichoic acid synthesis (n=24), linked, unsubstituted (TECA1SAI15), EC 2.7.8.12
   24 CDPglycerol + Diglucosyl-1,2 dianteisopentadecanoylglycerol <-> Anteisopentadecanoyllipoteichoic acid (n=24), linked, unsubstituted + 24 CMP + 24 H+  (cytoplasm)
   Genes: HMPREF1535_RS17405

35. anteisopentadecanoyl-lipoteichoic acid synthesis (n=24), linked, N-acetylglucosamine substituted (TECA5SAI15), EC 2.7.8.-
   Anteisopentadecanoyllipoteichoic acid (n=24), linked, unsubstituted + 24 UDP-N-acetyl-alpha-D-glucosamine(2-) <-> Anteisopentadecanoyllipoteichoic acid (n=24), linked, N-acetyl-D-glucosamine + 24 H+ + 24 UDP  (cytoplasm)
   Genes: HMPREF1535_RS14930 or HMPREF1535_RS20320 or HMPREF1535_RS16570 or HMPREF1535_RS21960 or HMPREF1535_RS19365 or HMPREF1535_RS17440

36. anteisoheptadecanoyl-lipoteichoic acid synthesis (n=24), linked, unsubstituted (TECA1SAI17), EC 2.7.8.12
   24 CDPglycerol + Diglucosyl-1,2 dianteisoheptadecanoylglycerol <-> Anteisoheptadecanoyllipoteichoic acid (n=24), linked, unsubstituted + 24 CMP + 24 H+  (cytoplasm)
   Genes: HMPREF1535_RS17405

37. anteisoheptadecanoyl-lipoteichoic acid synthesis (n=24), linked, N-acetylglucosamine substituted (TECA5SAI17), EC 2.7.8.-
   Anteisoheptadecanoyllipoteichoic acid (n=24), linked, unsubstituted + 24 UDP-N-acetyl-alpha-D-glucosamine(2-) <-> Anteisoheptadecanoyllipoteichoic acid (n=24), linked, N-acetyl-D-glucosamine + 24 H+ + 24 UDP  (cytoplasm)
   Genes: HMPREF1535_RS17440 or HMPREF1535_RS16570 or HMPREF1535_RS21960 or HMPREF1535_RS19365 or HMPREF1535_RS20320 or HMPREF1535_RS14930

38. teichuronic acid n=45 unlinked GalNAc-GlcA repeated (TEICH45)
   45 UDP-N-acetyl-D-galactosamine(2-) + 45 UDP-D-glucuronate <-> 45 H+ + teichuronic acid (GlcA + GalNac, 45 repeating unit) + 45 UDP + 45 UMP  (cytoplasm)
   Genes: unknown genes and HMPREF1535_RS19935 and unknown genes

39. UDP-N-acetylenolpyruvoylglucosamine reductase (UAPGR), EC 1.1.1.158
   H+ + NADPH + UDP-N-acetyl-3-O-(1-carboxyvinyl)-D-glucosamine -> NADP+ + UDP-N-acetylmuramate  (cytoplasm)
   Genes: HMPREF1535_RS15230

40. UDP-N-acetylmuramoyl-L-alanine synthetase (UAMAS), EC 6.3.2.8
   L-alanine + ATP + UDP-N-acetylmuramate -> ADP + H+ + phosphate + UDP-N-acetylmuramoyl-L-alanine  (cytoplasm)
   Genes: HMPREF1535_RS10990

41. UDP-N-acetylmuramoyl-L-alanyl-D-glutamate synthetase (UAMAGS), EC 6.3.2.9
   ATP + D-Glutamate + UDP-N-acetylmuramoyl-L-alanine -> ADP + H+ + phosphate + UDP-N-acetylmuramoyl-L-alanyl-D-glutamate  (cytoplasm)
   Genes: HMPREF1535_RS10975

42. UDP-N-acetylmuramoyl-L-alanyl-D-glutamyl-meso-2,6-diaminopimelate synthetase (UAAGDS), EC 6.3.2.13
   meso-2,6-Diaminoheptanedioate + ATP + UDP-N-acetylmuramoyl-L-alanyl-D-glutamate -> ADP + H+ + phosphate + UDP-N-acetylmuramoyl-L-alanyl-D-gamma-glutamyl-meso-2,6-diaminopimelate  (cytoplasm)
   Genes: HMPREF1535_RS10965

43. UDP-N-acetylmuramoyl-L-alanyl-D-glutamyl-meso-2,6-diaminopimeloyl-D-alanyl-D-alanine synthetase (UGMDDS), EC 6.3.2.15
   D-Alanyl-D-alanine + ATP + UDP-N-acetylmuramoyl-L-alanyl-D-gamma-glutamyl-meso-2,6-diaminopimelate -> ADP + H+ + phosphate + UDP-N-acetylmuramoyl-L-alanyl-D-glutamyl-meso-2,6-diaminopimeloyl-D-alanyl-D-alanine  (cytoplasm)

44. phospho-N-acetylmuramoyl-pentapeptide-transferase (meso-2,6-diaminopimelate) (PAPPT3), EC 2.7.8.13
   Undecaprenyl phosphate + UDP-N-acetylmuramoyl-L-alanyl-D-glutamyl-meso-2,6-diaminopimeloyl-D-alanyl-D-alanine -> Undecaprenyl-diphospho-N-acetylmuramoyl-L-alanyl-D-glutamyl-meso-2,6-diaminopimeloyl-D-alanyl-D-alanine + UMP  (cytoplasm)
   Genes: HMPREF1535_RS10970

45. UDP-N-acetylglucosamine-N-acetylmuramyl-(pentapeptide)pyrophosphoryl-undecaprenol N-acetylglucosamine transferase (UAGPT3), EC 2.4.1.227
   UDP-N-acetyl-alpha-D-glucosamine(2-) + Undecaprenyl-diphospho-N-acetylmuramoyl-L-alanyl-D-glutamyl-meso-2,6-diaminopimeloyl-D-alanyl-D-alanine -> H+ + Undecaprenyl-diphospho-N-acetylmuramoyl-(N-acetylglucosamine)-L-ala-D-glu-meso-2,6-diaminopimeloyl-D-ala-D-ala + UDP  (cytoplasm)
   Genes: HMPREF1535_RS10985

46. glutamine synthetase (uaagmda) (GLNSP3), EC 6.3.1.2
   ATP + Ammonium + Undecaprenyl-diphospho-N-acetylmuramoyl-(N-acetylglucosamine)-L-ala-D-glu-meso-2,6-diaminopimeloyl-D-ala-D-ala -> ADP + H+ + phosphate + Undecaprenyl-diphospho-N-acetylmuramoyl-(N-acetylglucosamine)-L-alanyl-D-glutaminyl-meso-2,6-diaminopimeloyl-D-alanyl-D-alanine  (cytoplasm)
   Genes: HMPREF1535_RS14220

47. Peptidoglycan subunit synthesis (PEPGLY)
   Peptidoglycan polymer (n-1 subunits) + H+ + Undecaprenyl-diphospho-N-acetylmuramoyl-(N-acetylglucosamine)-L-ala-D-glu-meso-2,6-diaminopimeloyl-D-ala-D-ala -> Peptidoglycan polymer (n subunits) + CO2 + Undecaprenyl diphosphate  (cytoplasm)
   Genes: HMPREF1535_RS20885

48. undecaprenyl-diphosphatase (UDCPDP), EC 3.6.1.27
   H2O + Undecaprenyl diphosphate -> H+ + phosphate + Undecaprenyl phosphate  (cytoplasm)
   Genes: HMPREF1535_RS12450

49. UDP-N-acetylglucosamine:undecaprenylphosphate N-acetylglucosamine -1-phosphate transferase (ACGAMT), EC 2.7.8.33
   UDP-N-acetyl-alpha-D-glucosamine(2-) + Undecaprenyl phosphate -> UMP + Undecaprenyl diphospho N-acetyl-glucosamine  (cytoplasm)
   Genes: HMPREF1535_RS21960 or HMPREF1535_RS16570 or HMPREF1535_RS19365 or HMPREF1535_RS17440 or HMPREF1535_RS14930 or HMPREF1535_RS20320

50. phospho-N-acetylmuramoyl-pentapeptide-transferase (gamma-glutamate) (PAPPT2), EC 2.7.8.13
   UDP-N-acetylmuramoyl-L-alanyl-gamma-D-glutamyl-L-lysyl-D-alanyl-D-alanine + Undecaprenyl phosphate -> Undecaprenyl-diphospho-N-acetylmuramoyl-L-alanyl-gamma-D-glutamyl-L-lysyl-D-alanyl-D-alanine + UMP  (cytoplasm)
   Genes: HMPREF1535_RS10970

51. UDP-N-acetylglucosamine-N-acetylmuramyl-(pentapeptide)pyrophosphoryl-undecaprenol N-acetylglucosamine transferase (UAGPT2), EC 2.4.1.227
   Undecaprenyl-diphospho-N-acetylmuramoyl-L-alanyl-gamma-D-glutamyl-L-lysyl-D-alanyl-D-alanine + UDP-N-acetyl-alpha-D-glucosamine(2-) -> H+ + Undecaprenyl-diphospho-N-acetylmuramoyl-(N-acetylglucosamine)-L-alanyl-gamma-D-glutamyl-L-lysyl-D-alanyl-D-alanine + UDP  (cytoplasm)
   Genes: HMPREF1535_RS10985

52. glutamine synthetase (uaaGgla) (GLNSP2), EC 6.3.1.2
   ATP + Ammonium + Undecaprenyl-diphospho-N-acetylmuramoyl-(N-acetylglucosamine)-L-alanyl-gamma-D-glutamyl-L-lysyl-D-alanyl-D-alanine -> ADP + H+ + phosphate + Undecaprenyl-diphospho-N-acetylmuramoyl-(N-acetylglucosamine)-L-alanyl-D-isoglutaminyl-L-lysyl-D-alanyl-D-alanine  (cytoplasm)
   Genes: HMPREF1535_RS14220

53. Undecaprenyl diphosphate synthase (UDCPDPS), EC 2.5.1.31
   Farnesyl diphosphate + 8 Isopentenyl diphosphate -> 8 Diphosphate + Undecaprenyl diphosphate  (cytoplasm)
   Genes: HMPREF1535_RS04050 or HMPREF1535_RS08250

Genes: HMPREF1535_RS21960, HMPREF1535_RS16570, HMPREF1535_RS19365, HMPREF1535_RS17440, HMPREF1535_RS14930, HMPREF1535_RS20320, HMPREF1535_RS17405, HMPREF1535_RS14220, HMPREF1535_RS20795, HMPREF1535_RS10970, HMPREF1535_RS20885, HMPREF1535_RS22260, HMPREF1535_RS15790, HMPREF1535_RS19380, HMPREF1535_RS14840, HMPREF1535_RS19935, HMPREF1535_RS10965, HMPREF1535_RS10985, HMPREF1535_RS10975, HMPREF1535_RS10990, HMPREF1535_RS15230, HMPREF1535_RS12450, HMPREF1535_RS04050, HMPREF1535_RS08250